# Glutathione metabolism - Yersinia pestis Z176003
KEGG pathway ypz00480
Organism: Yersinia pestis Z176003 (Prokaryotes > Bacteria > Enterobacteria > Yersinia)
Genes are placed on KEGG's reference pathway by orthology. The organism may not use every step.
Class: Metabolism > Metabolism of other amino acids

Glutathione biosynthesis, glutamate => glutathione (module M00118, complete in this genome)
Step 1: L-Glutamate => gamma-L-Glutamyl-L-cysteine. ATP + L-Glutamate + L-Cysteine <=> ADP + Orthophosphate + gamma-L-Glutamyl-L-cysteine (R00894, EC 6.3.2.2). Catalysed by glutamate---cysteine ligase: gshA (YPZ3_2905).
Step 2: gamma-L-Glutamyl-L-cysteine => Glutathione. ATP + gamma-L-Glutamyl-L-cysteine + Glycine <=> ADP + Orthophosphate + Glutathione (R00497, EC 6.3.2.3). Catalysed by glutathione synthase: gshB (YPZ3_0792).

Further reactions
- 5-Oxoproline => L-Glutamate. ATP + 5-Oxoproline + 2 H2O <=> ADP + Orthophosphate + L-Glutamate (R00251, EC 3.5.2.9). Catalysed by 5-oxoprolinase (ATP-hydrolysing) subunit A: YPZ3_2381; 5-oxoprolinase (ATP-hydrolysing) subunit B: YPZ3_2379; 5-oxoprolinase (ATP-hydrolysing) subunit C: YPZ3_2380.
- NADPH + Glutathione disulfide => NADP+ + Glutathione. 2 Glutathione + NADP+ <=> Glutathione disulfide + NADPH + H+ (R00115, EC 1.8.1.7). Catalysed by glutathione reductase (NADPH): gor (YPZ3_2188).
- Glutathione => Glutathione disulfide. Hydrogen peroxide + 2 Glutathione <=> Glutathione disulfide + 2 H2O (R00274, EC 1.11.1.9). Catalysed by glutathione peroxidase: btuE (YPZ3_1463).
- Glutathione => Cys-Gly + L-Glutamate. Glutathione + H2O <=> Cys-Gly + L-Glutamate (R00494, EC 3.4.19.13). Catalysed by gamma-glutamyltranspeptidase / glutathione hydrolase: ggt (YPZ3_2814).
- Cys-Gly => Glycine + L-Cysteine. Cys-Gly + H2O <=> L-Cysteine + Glycine (R00899, EC 3.4.11.1, 3.4.11.2, 3.4.11.23, 3.4.13.-). Catalysed by leucyl aminopeptidase: pepA (YPZ3_3036); aminopeptidase N: pepN (YPZ3_1291); dipeptidase D: pepD (YPZ3_2837); PepB aminopeptidase: pepB (YPZ3_2439).
- Glutathione + L-Amino acid => (5-L-Glutamyl)-L-amino acid + Cys-Gly. Glutathione + L-Amino acid <=> Cys-Gly + (5-L-Glutamyl)-L-amino acid (R01262, EC 2.3.2.2). Catalysed by gamma-glutamyltranspeptidase / glutathione hydrolase: ggt.
- RX + Glutathione => R-S-Glutathione. RX + Glutathione <=> Halide + R-S-Glutathione (R03522, EC 2.5.1.18). Catalysed by glutathione S-transferase: YPZ3_1202, gst (YPZ3_1516).
- R-S-Glutathione => R-S-Cysteinylglycine + L-Glutamate. R-S-Glutathione + H2O <=> R-S-Cysteinylglycine + L-Glutamate (R03916, EC 2.3.2.2). Catalysed by gamma-glutamyltranspeptidase / glutathione hydrolase: ggt.
- R-S-Cysteinylglycine => S-Substituted L-cysteine + Glycine. R-S-Cysteinylglycine + H2O <=> S-Substituted L-cysteine + Glycine (R04951, EC 3.4.11.1, 3.4.11.2, 3.4.11.23, 3.4.13.-). Catalysed by leucyl aminopeptidase: pepA; aminopeptidase N: pepN; dipeptidase D: pepD; PepB aminopeptidase: pepB.
- Glutathione => Glutathione disulfide. 2 Glutathione + ROOH <=> Glutathione disulfide + H2O + ROH (R12578, EC 1.11.1.27). Catalysed by glutathione-dependent peroxiredoxin: YPZ3_3457.
- NADP+ => NADPH. Isocitrate + NADP+ <=> 2-Oxoglutarate + CO2 + NADPH + H+ (R00267, EC 1.1.1.42). Catalysed by isocitrate dehydrogenase: icdA (YPZ3_2051).
- NADP+ => NADPH. 6-Phospho-D-gluconate + NADP+ <=> D-Ribulose 5-phosphate + CO2 + NADPH + H+ (R01528, EC 1.1.1.44). Catalysed by 6-phosphogluconate dehydrogenase: gnd (YPZ3_1406).
- NADP+ => NADPH. beta-D-Glucose 6-phosphate + NADP+ <=> D-Glucono-1,5-lactone 6-phosphate + NADPH + H+ (R02736, EC 1.1.1.363, 1.1.1.49). Catalysed by glucose-6-phosphate 1-dehydrogenase: zwf (YPZ3_1758).
- L-Ornithine => Putrescine. L-Ornithine <=> Putrescine + CO2 (R00670, EC 4.1.1.17). Catalysed by ornithine decarboxylase: speC (YPZ3_0768).
- Putrescine => Spermidine. S-Adenosylmethioninamine + Putrescine <=> 5'-Methylthioadenosine + Spermidine (R01920, EC 2.5.1.16). Catalysed by spermidine synthase: speE (YPZ3_3008).
- Cadaverine => Aminopropylcadaverine. S-Adenosylmethioninamine + Cadaverine <=> 5'-Methylthioadenosine + Aminopropylcadaverine (R08359, EC 2.5.1.16). Catalysed by spermidine synthase: speE.

Modules complete in this genome
- Glutathione biosynthesis, glutamate => glutathione (M00118)
